# Biosynthesis of secondary metabolites - Aquila chrysaetos chrysaetos (golden eagle) (part 3 of 3)
KEGG pathway achc01110
Organism: Aquila chrysaetos chrysaetos (golden eagle) (Eukaryotes > Animals > Birds > Accipitriformes)
Genes are placed on KEGG's reference pathway by orthology. The organism may not use every step.

## Further reactions
* Glutaryl-CoA <=> Crotonoyl-CoA. Glutaryl-CoA + Electron-transferring flavoprotein <=> Crotonoyl-CoA + Reduced electron-transferring flavoprotein + CO2 (R02488, EC 1.3.8.6). Catalysed by glutaryl-CoA dehydrogenase: GCDH (115338005).
* L-2-Aminoadipate 6-semialdehyde <=> N6-(L-1,3-Dicarboxypropyl)-L-lysine. N6-(L-1,3-Dicarboxypropyl)-L-lysine + NAD+ + H2O <=> L-Glutamate + L-2-Aminoadipate 6-semialdehyde + NADH + H+ (R02313, EC 1.5.1.9). Catalysed by alpha-aminoadipic semialdehyde synthase: AASS (115341719).
* N6-(L-1,3-Dicarboxypropyl)-L-lysine <=> L-Lysine. N6-(L-1,3-Dicarboxypropyl)-L-lysine + NADP+ + H2O <=> L-Lysine + 2-Oxoglutarate + NADPH + H+ (R00716, EC 1.5.1.8). Catalysed by alpha-aminoadipic semialdehyde synthase: AASS.
* L-2-Aminoadipate <=> L-2-Aminoadipate 6-semialdehyde. L-2-Aminoadipate 6-semialdehyde + NAD+ + H2O <=> L-2-Aminoadipate + NADH + H+ (R03102, EC 1.2.1.31). Catalysed by aldehyde dehydrogenase family 7 member A1: ALDH7A1.
* L-2-Aminoadipate <=> L-2-Aminoadipate 6-semialdehyde. L-2-Aminoadipate 6-semialdehyde + NADP+ + H2O <=> L-2-Aminoadipate + NADPH + H+ (R03103, EC 1.2.1.31). Catalysed by aldehyde dehydrogenase family 7 member A1: ALDH7A1.
* Cephalosporin C <=> (7R)-7-(5-Carboxy-5-oxopentanoyl)aminocephalosporinate. Cephalosporin C + H2O + Oxygen <=> (7R)-7-(5-Carboxy-5-oxopentanoyl)aminocephalosporinate + Ammonia + Hydrogen peroxide (R07400, EC 1.4.3.3). Catalysed by D-amino-acid oxidase: DAO (115346439).
* S-Adenosyl-L-methionine <=> S-Adenosylmethioninamine. S-Adenosyl-L-methionine + H+ <=> S-Adenosylmethioninamine + CO2 (R00178, EC 4.1.1.50). Catalysed by S-adenosylmethionine decarboxylase: AMD1 (115348738).
* L-Arginine <=> Urea + L-Ornithine. L-Arginine + H2O <=> L-Ornithine + Urea (R00551, EC 3.5.3.1). Catalysed by arginase: ARG2 (115333556).
* L-Arginine <=> L-Citrulline. 2 L-Arginine + 4 Oxygen + 3 NADPH + 3 H+ <=> 2 Nitric oxide + 2 L-Citrulline + 3 NADP+ + 4 H2O (R00557, EC 1.14.13.39). Catalysed by nitric-oxide synthase, brain: NOS1 (115346336); nitric-oxide synthase, inducible: NOS2 (115346926).
* L-Arginine <=> Agmatine. L-Arginine <=> Agmatine + CO2 (R00566, EC 4.1.1.19). Catalysed by arginine decarboxylase: AZIN2 (115351502).
* Propanoyl-CoA <=> (S)-Methylmalonyl-CoA. ATP + Propanoyl-CoA + HCO3- <=> ADP + Orthophosphate + (S)-Methylmalonyl-CoA (R01859, EC 6.4.1.3). Catalysed by propionyl-CoA carboxylase alpha subunit: PCCA (115350775); propionyl-CoA carboxylase beta subunit: PCCB (115346950).
* Isocitrate <=> 2-Oxoglutarate. Isocitrate + NAD+ <=> 2-Oxoglutarate + CO2 + NADH + H+ (R00709, EC 1.1.1.41). Catalysed by isocitrate dehydrogenase (NAD+): IDH3B (115338092), IDH3A (115342171).
* Isocitrate <=> Oxalosuccinate. Isocitrate + NADP+ <=> Oxalosuccinate + NADPH + H+ (R01899, EC 1.1.1.42). Catalysed by isocitrate dehydrogenase: IDH2 (115341570), IDH1 (115343422).
* Oxalosuccinate <=> 2-Oxoglutarate. Oxalosuccinate <=> 2-Oxoglutarate + CO2 (R00268, EC 1.1.1.42). Catalysed by isocitrate dehydrogenase: IDH2, IDH1.
* (S)-Malate <=> Fumarate. (S)-Malate <=> Fumarate + H2O (R01082, EC 4.2.1.2). Catalysed by fumarate hydratase, class II: FH (115340039).
* D-Glucose 1-phosphate <=> alpha-D-Glucose 6-phosphate (R00959, EC 5.4.2.2). Catalysed by phosphoglucomutase: PGM1 (115349391); phosphoglucomutase / phosphopentomutase: PGM2 (115344520).
* alpha-D-Glucose 6-phosphate <=> beta-D-Glucose 6-phosphate (R02739, EC 5.3.1.9). Catalysed by glucose-6-phosphate isomerase: GPI (115345742).
* beta-D-Glucose 6-phosphate <=> D-Glucono-1,5-lactone 6-phosphate. beta-D-Glucose 6-phosphate + NADP+ <=> D-Glucono-1,5-lactone 6-phosphate + NADPH + H+ (R02736, EC 1.1.1.363, 1.1.1.49). Catalysed by hexose-6-phosphate dehydrogenase: H6PD (115343018).
* D-Glucono-1,5-lactone 6-phosphate <=> 6-Phospho-D-gluconate. D-Glucono-1,5-lactone 6-phosphate + H2O <=> 6-Phospho-D-gluconate (R02035, EC 3.1.1.31). Catalysed by 6-phosphogluconolactonase: PGLS (115348528); hexose-6-phosphate dehydrogenase: H6PD.
* 6-Phospho-D-gluconate <=> D-Ribulose 5-phosphate. 6-Phospho-D-gluconate + NADP+ <=> D-Ribulose 5-phosphate + CO2 + NADPH + H+ (R01528, EC 1.1.1.44). Catalysed by 6-phosphogluconate dehydrogenase: PGD (115342705).
* 6-Phospho-D-gluconate <=> D-Ribulose 5-phosphate. 6-Phospho-D-gluconate + NAD+ <=> D-Ribulose 5-phosphate + CO2 + NADH + H+ (R10221, EC 1.1.1.343). Catalysed by 6-phosphogluconate dehydrogenase: PGD.
* alpha-D-Glucose 6-phosphate <=> beta-D-Fructose 6-phosphate (R02740, EC 5.3.1.9). Catalysed by glucose-6-phosphate isomerase: GPI.
* alpha-D-Glucose 6-phosphate <=> D-Fructose 6-phosphate (R13199, EC 5.3.1.9). Catalysed by glucose-6-phosphate isomerase: GPI.
* D-Glucose 1-phosphate <=> D-Glucose 6-phosphate (R08639, EC 5.4.2.2). Catalysed by phosphoglucomutase: PGM1.
* D-Glucose 6-phosphate <=> D-Glucose. ATP + D-Glucose <=> ADP + D-Glucose 6-phosphate (R00299, EC 2.7.1.1, 2.7.1.2). Catalysed by hexokinase: HK3 (115334278), 115348109, 115348479, HK2 (115349893); glucokinase: GCK (115349907).
* D-Glucono-1,5-lactone <=> D-Gluconic acid. D-Glucono-1,5-lactone + H2O <=> D-Gluconic acid (R01519, EC 3.1.1.17). Catalysed by gluconolactonase: RGN (115334691), 115334706.
* D-Gluconic acid <=> 6-Phospho-D-gluconate. ATP + D-Gluconic acid <=> ADP + 6-Phospho-D-gluconate (R01737, EC 2.7.1.12). Catalysed by gluconokinase: IDNK (115336789).
* D-Glucose 6-phosphate <=> D-Glucose. D-Glucose 6-phosphate + H2O <=> D-Glucose + Orthophosphate (R00303, EC 3.1.3.9). Catalysed by glucose-6-phosphatase: G6PC2 (115343116), G6PC3 (115344371), G6PC1 (115344569).
* D-Glucose 6-phosphate <=> D-Fructose 6-phosphate (R00771, EC 5.3.1.9). Catalysed by glucose-6-phosphate isomerase: GPI.
* D-Glucose 6-phosphate <=> 1D-myo-Inositol 3-phosphate (R07324, EC 5.5.1.4). Catalysed by myo-inositol-1-phosphate synthase: ISYNA1 (115349579).
* 1D-myo-Inositol 3-phosphate <=> myo-Inositol. 1D-myo-Inositol 3-phosphate + H2O <=> myo-Inositol + Orthophosphate (R01187, EC 3.1.3.25). Catalysed by myo-inositol-1(or 4)-monophosphatase: IMPA1 (115340126), IMPA2 (115340479).
* Starch <=> D-Glucose 1-phosphate. Starch + Orthophosphate <=> Amylose + D-Glucose 1-phosphate (R02111, EC 2.4.1.1). Catalysed by glycogen phosphorylase: PYGL (115336010), 115350433; glycogen debranching enzyme: AGL (115349229).
* Starch <=> Maltose + Dextrin. Starch <=> Dextrin + Maltose (R02112, EC 3.2.1.1). Catalysed by alpha-amylase: 115348708.
* Maltodextrin <=> Maltose. Maltodextrin + H2O <=> Maltose (R11262, EC 3.2.1.1). Catalysed by alpha-amylase: 115348708.
* Succinate <=> Succinyl-CoA. GTP + Succinate + CoA <=> GDP + Orthophosphate + Succinyl-CoA (R00432, EC 6.2.1.4). Catalysed by succinyl-CoA synthetase alpha subunit: SUCLG1 (115343330); succinyl-CoA synthetase beta subunit: SUCLG2 (115333264), SUCLA2 (115350638).
* Succinate <=> Succinyl-CoA. ITP + Succinate + CoA <=> IDP + Orthophosphate + Succinyl-CoA (R00727, EC 6.2.1.4). Catalysed by succinyl-CoA synthetase alpha subunit: SUCLG1; succinyl-CoA synthetase beta subunit: SUCLG2, SUCLA2.
* Succinate <=> Fumarate. Quinone + Succinate <=> Hydroquinone + Fumarate (R02164, EC 1.3.5.1). Catalysed by succinate dehydrogenase (ubiquinone) flavoprotein subunit: SDHA (115340387); succinate dehydrogenase (ubiquinone) iron-sulfur subunit: SDHB (115343005); succinate dehydrogenase (ubiquinone) cytochrome b560 subunit: SDHC (115346067); succinate dehydrogenase (ubiquinone) membrane anchor subunit: SDHD (115345011).
* L-Threonine <=> Glycine. L-Threonine <=> Glycine + Acetaldehyde (R00751, EC 4.1.2.48). Catalysed by threonine aldolase: 115341599.
* L-Threonine <=> 2-Oxobutanoate. L-Threonine <=> 2-Oxobutanoate + Ammonia (R00996, EC 4.3.1.19). Catalysed by threonine dehydratase: 115348043; L-serine/L-threonine ammonia-lyase: SDSL.
* Fe-coproporphyrin III <=> Coproporphyrin III. Fe-coproporphyrin III + 2 H+ <=> Coproporphyrin III + Fe2+ (R11329, EC 4.99.1.9). Catalysed by protoporphyrin/coproporphyrin ferrochelatase: FECH.
* Aminofructose 6-phosphate <=> Iminoerythrose 4-phosphate. Aminofructose 6-phosphate + D-Ribose 5-phosphate <=> Iminoerythrose 4-phosphate + Sedoheptulose 7-phosphate (R06590, EC 2.2.1.1). Catalysed by transketolase: TKT.
* Cadaverine <=> 5-Aminopentanal. Cadaverine + H2O + Oxygen <=> 5-Aminopentanal + Ammonia + Hydrogen peroxide (R06740, EC 1.4.3.21). Catalysed by primary-amine oxidase: 115344291, 115344292, 115344293.
* AMP <=> ADP. ADP + H2O <=> AMP + Orthophosphate (R00122, EC 3.6.1.5). Catalysed by apyrase: 115335102, 115335138, ENTPD8, ENTPD3, ENTPD1.
* AMP <=> ADP. ATP + AMP <=> 2 ADP (R00127, EC 2.7.4.3). Catalysed by adenylate kinase: AK1 (115334783), AK8 (115335403), AK7 (115348821), AK5 (115348876), AK4 (115349350), AK2 (115351513); adenylate kinase: AK6 (115336720); adenylate/nucleoside-diphosphate kinase: 115338651.
* AMP <=> IMP. AMP + H2O <=> IMP + Ammonia (R00181, EC 3.5.4.6). Catalysed by AMP deaminase: AMPD1 (115335444), AMPD2 (115335490), AMPD3 (115351526).
* IMP <=> 1-(5'-Phosphoribosyl)-5-formamido-4-imidazolecarboxamide. IMP + H2O <=> 1-(5'-Phosphoribosyl)-5-formamido-4-imidazolecarboxamide (R01127, EC 3.5.4.10). Catalysed by phosphoribosylaminoimidazolecarboxamide formyltransferase / IMP cyclohydrolase: ATIC (115342834).
* IMP <=> Xanthosine 5'-phosphate. IMP + NAD+ + H2O <=> Xanthosine 5'-phosphate + NADH + H+ (R01130, EC 1.1.1.205). Catalysed by IMP dehydrogenase: IMPDH2 (115353695).
* Xanthosine 5'-phosphate <=> Xanthine. Xanthosine 5'-phosphate + Diphosphate <=> Xanthine + 5-Phospho-alpha-D-ribose 1-diphosphate (R02142, EC 2.4.2.8). Catalysed by hypoxanthine phosphoribosyltransferase: HPRT1 (115333639), 115346134.
* Xanthosine 5'-phosphate <=> Xanthosine. Xanthosine 5'-phosphate + H2O <=> Xanthosine + Orthophosphate (R02719, EC 3.1.3.5). Catalysed by 5'-nucleotidase: NT5M (115335942), NT5C (115341008), NT5C2 (115347924), 115349851, 115351084, NT5C1A (115351504), 115351637; 5'-nucleotidase: NT5E (115353468).
* Xanthosine <=> Xanthine. Xanthosine + Orthophosphate <=> Xanthine + alpha-D-Ribose 1-phosphate (R02297, EC 2.4.2.1). Catalysed by purine-nucleoside phosphorylase: PNP (115346418).
* AMP <=> ADP. Nucleoside triphosphate + AMP <=> NDP + ADP (R00333, EC 2.7.4.10). Catalysed by nucleoside-triphosphate--adenylate kinase: AK3 (115336624).
* L-Asparagine <=> L-Aspartate. L-Asparagine + H2O <=> L-Aspartate + Ammonia (R00485, EC 3.5.1.1). Catalysed by L-asparaginase / beta-aspartyl-peptidase: ASRGL1 (115334972).
* Sulfate <=> Adenylyl sulfate. ATP + Sulfate <=> Diphosphate + Adenylyl sulfate (R00529, EC 2.7.7.4). Catalysed by 3'-phosphoadenosine 5'-phosphosulfate synthase: PAPSS1 (115340631), PAPSS2 (115348119).
* L-Asparagine <=> L-Aspartate. ATP + L-Aspartate + L-Glutamine + H2O <=> AMP + Diphosphate + L-Asparagine + L-Glutamate (R00578, EC 6.3.5.4). Catalysed by asparagine synthase (glutamine-hydrolysing): ASNS (115339615).
* N-Acetylornithine <=> L-Ornithine. N-Acetylornithine + H2O <=> Acetate + L-Ornithine (R00669, EC 3.5.1.14). Catalysed by aminoacylase: ACY1 (115353853).
* (S)-Lactate <=> Pyruvate. (S)-Lactate + NAD+ <=> Pyruvate + NADH + H+ (R00703, EC 1.1.1.27). Catalysed by L-lactate dehydrogenase: 115351485, LDHB (115352497).
* Ethanol <=> Acetaldehyde. Ethanol + NADP+ <=> Acetaldehyde + NADPH + H+ (R00746, EC 1.1.1.2). Catalysed by alcohol dehydrogenase (NADP+): AKR1A1 (115348818).
* Ethanol <=> Acetaldehyde. Ethanol + NAD+ <=> Acetaldehyde + NADH + H+ (R00754, EC 1.1.1.1). Catalysed by S-(hydroxymethyl)glutathione dehydrogenase / alcohol dehydrogenase: 115340783; alcohol dehydrogenase 1/7: 115340754, 115340795.
* 5-Phosphoribosylamine <=> 5-Phospho-alpha-D-ribose 1-diphosphate. 5-Phosphoribosylamine + Diphosphate + L-Glutamate <=> L-Glutamine + 5-Phospho-alpha-D-ribose 1-diphosphate + H2O (R01072, EC 2.4.2.14). Catalysed by amidophosphoribosyltransferase: PPAT (115348443).
* L-Leucine <=> 4-Methyl-2-oxopentanoate. L-Leucine + 2-Oxoglutarate <=> 4-Methyl-2-oxopentanoate + L-Glutamate (R01090, EC 2.6.1.42). Catalysed by branched-chain amino acid aminotransferase: BCAT1.
* Butanoyl-CoA <=> Crotonoyl-CoA. Butanoyl-CoA + FAD <=> FADH2 + Crotonoyl-CoA (R01175, EC 1.3.3.6, 1.3.8.1, 1.3.8.7). Catalysed by acyl-CoA oxidase: ACOX1, ACOX3; butyryl-CoA dehydrogenase: ACADS (115346164); acyl-CoA dehydrogenase: 115341277, ACADM (115348699); short-chain 2-methylacyl-CoA dehydrogenase: ACADSB (115348115).
* alpha-D-Glucose <=> beta-D-Glucose (R01602, EC 5.1.3.3). Catalysed by aldose 1-epimerase: GALM (115338613).
* beta-D-Glucose <=> beta-D-Glucose 6-phosphate. ATP + beta-D-Glucose <=> ADP + beta-D-Glucose 6-phosphate (R01600, EC 2.7.1.1, 2.7.1.2). Catalysed by hexokinase: HK3, 115348109, 115348479, HK2; glucokinase: GCK.
* beta-D-Glucose <=> beta-D-Glucose 6-phosphate. beta-D-Glucose + ADP <=> beta-D-Glucose 6-phosphate + AMP (R09086, EC 2.7.1.147). Catalysed by ADP-dependent glucokinase: ADPGK (115341124).
* alpha-D-Glucose <=> alpha-D-Glucose 6-phosphate. ATP + alpha-D-Glucose <=> ADP + alpha-D-Glucose 6-phosphate (R01786, EC 2.7.1.1, 2.7.1.2). Catalysed by hexokinase: HK3, 115348109, 115348479, HK2; glucokinase: GCK.
* (S)-3-Hydroxybutanoyl-CoA <=> Acetoacetyl-CoA. (S)-3-Hydroxybutanoyl-CoA + NAD+ <=> Acetoacetyl-CoA + NADH + H+ (R01975, EC 1.1.1.35). Catalysed by 3-hydroxyacyl-CoA dehydrogenase: HADH (115340676); enoyl-CoA hydratase / 3-hydroxyacyl-CoA dehydrogenase / 3,2-trans-enoyl-CoA isomerase: EHHADH (115347400).
* 2-Hexaprenyl-3-methyl-5-hydroxy-6-methoxy-1,4-benzoquinone <=> Ubiquinone-6. 2-Hexaprenyl-3-methyl-5-hydroxy-6-methoxy-1,4-benzoquinone + S-Adenosyl-L-methionine <=> Ubiquinone-6 + S-Adenosyl-L-homocysteine (R02175, EC 2.1.1.64). Catalysed by polyprenyldihydroxybenzoate methyltransferase / 3-demethylubiquinol 3-O-methyltransferase: COQ3.
* Bilirubin <=> Bilirubin beta-diglucuronide. 2 UDP-glucuronate + Bilirubin <=> 2 UDP + Bilirubin beta-diglucuronide (R02389, EC 2.4.1.17). Catalysed by glucuronosyltransferase: 115342546, 115343050, 115346626.
* Bilirubin beta-diglucuronide <=> D-Urobilinogen. Bilirubin beta-diglucuronide + 2 H2O + 3 Reduced acceptor <=> D-Urobilinogen + 2 D-Glucuronate + 3 Acceptor (R04979, EC 3.2.1.31). Catalysed by beta-glucuronidase: GUSB (115347136).
* Bilirubin <=> Biliverdin. Bilirubin + NAD+ <=> Biliverdin + NADH + H+ (R02391, EC 1.3.1.24). Catalysed by biliverdin reductase: BLVRA (115338915); biliverdin reductase / flavin reductase: 115337712.
* Bilirubin <=> Biliverdin. Bilirubin + NADP+ <=> Biliverdin + NADPH + H+ (R02393, EC 1.3.1.24). Catalysed by biliverdin reductase: BLVRA; biliverdin reductase / flavin reductase: 115337712.
* Prunasin <=> Mandelonitrile. Prunasin + H2O <=> Mandelonitrile + D-Glucose (R02558, EC 3.2.1.21). Catalysed by beta-glucosidase: 115351699.
* Long-chain acyl-CoA <=> Long-chain fatty acid. Long-chain acyl-CoA + H2O <=> Long-chain fatty acid + CoA (R09450, EC 3.1.2.2). Catalysed by acyl-coenzyme A thioesterase 1/2/4: 115334017, 115350882; acyl-coenzyme A thioesterase THEM4: 115345946; acyl-coenzyme A thioesterase 7: ACOT7 (115342663).
* Long-chain acyl-CoA <=> Long-chain alcohol. Long-chain acyl-CoA + 2 NADPH + 2 H+ <=> Long-chain alcohol + 2 NADP+ + CoA (R10104, EC 1.2.1.84). Catalysed by alcohol-forming fatty acyl-CoA reductase: FAR1 (115352014), FAR2 (115352611).
* Prunasin <=> Amygdalin. Prunasin + D-Glucose <=> Amygdalin + H2O (R02985, EC 3.2.1.21). Catalysed by beta-glucosidase: 115351699.
* (S)-3-Hydroxybutanoyl-CoA <=> Crotonoyl-CoA. (S)-3-Hydroxybutanoyl-CoA <=> Crotonoyl-CoA + H2O (R03026, EC 4.2.1.17). Catalysed by enoyl-CoA hydratase: ECHS1 (115348031); enoyl-CoA hydratase / 3-hydroxyacyl-CoA dehydrogenase / 3,2-trans-enoyl-CoA isomerase: EHHADH; enoyl-CoA hydratase / long-chain 3-hydroxyacyl-CoA dehydrogenase: HADHA (115351165).
* (S)-2-Methylbutanoyl-CoA <=> 2-Methylbut-2-enoyl-CoA. (S)-2-Methylbutanoyl-CoA + Acceptor <=> 2-Methylbut-2-enoyl-CoA + Reduced acceptor (R03172, EC 1.3.8.1, 1.3.8.5, 1.3.8.7). Catalysed by butyryl-CoA dehydrogenase: ACADS; acyl-CoA dehydrogenase: 115341277, ACADM; short-chain 2-methylacyl-CoA dehydrogenase: ACADSB.
* Links (S)-2-Methylbutanoyl-CoA and CoA. (S)-2-Methylbutanoyl-CoA + Enzyme N6-(dihydrolipoyl)lysine <=> CoA + [Dihydrolipoyllysine-residue (2-methylpropanoyl)transferase] S-(2-methylbutanoyl)dihydrolipoyllysine (R03174, EC 2.3.1.168). Catalysed by 2-oxoisovalerate dehydrogenase E2 component (dihydrolipoyl transacylase): DBT (115348834).
* Calcidiol <=> Vitamin D3. Calcidiol + [Oxidized NADPH---hemoprotein reductase] + H2O <=> Vitamin D3 + [Reduced NADPH---hemoprotein reductase] + Oxygen (R03611, EC 1.14.14.24). Catalysed by vitamin D 25-hydroxylase: 115352090.
* 5-Phosphoribosylamine <=> 5'-Phosphoribosylglycinamide. ATP + 5-Phosphoribosylamine + Glycine <=> ADP + Orthophosphate + 5'-Phosphoribosylglycinamide (R04144, EC 6.3.4.13). Catalysed by phosphoribosylamine--glycine ligase / phosphoribosylglycinamide formyltransferase / phosphoribosylformylglycinamidine cyclo-ligase: 115343826, 115343827.
* 5'-Phosphoribosylglycinamide <=> 5'-Phosphoribosyl-N-formylglycinamide. 10-Formyltetrahydrofolate + 5'-Phosphoribosylglycinamide <=> Tetrahydrofolate + 5'-Phosphoribosyl-N-formylglycinamide (R04325, EC 2.1.2.2). Catalysed by phosphoribosylamine--glycine ligase / phosphoribosylglycinamide formyltransferase / phosphoribosylformylglycinamidine cyclo-ligase: 115343826, 115343827.
* 2-(Formamido)-N1-(5'-phosphoribosyl)acetamidine <=> Aminoimidazole ribotide. ATP + 2-(Formamido)-N1-(5'-phosphoribosyl)acetamidine <=> ADP + Orthophosphate + Aminoimidazole ribotide (R04208, EC 6.3.3.1). Catalysed by phosphoribosylamine--glycine ligase / phosphoribosylglycinamide formyltransferase / phosphoribosylformylglycinamidine cyclo-ligase: 115343826, 115343827.
* 1-(5-Phospho-D-ribosyl)-5-amino-4-imidazolecarboxylate <=> Aminoimidazole ribotide. 1-(5-Phospho-D-ribosyl)-5-amino-4-imidazolecarboxylate <=> Aminoimidazole ribotide + CO2 (R04209, EC 4.1.1.21). Catalysed by phosphoribosylaminoimidazole carboxylase / phosphoribosylaminoimidazole-succinocarboxamide synthase: 115348362, 121232396.
* 1-(5-Phospho-D-ribosyl)-5-amino-4-imidazolecarboxylate <=> 1-(5'-Phosphoribosyl)-5-amino-4-(N-succinocarboxamide)-imidazole. ATP + 1-(5-Phospho-D-ribosyl)-5-amino-4-imidazolecarboxylate + L-Aspartate <=> ADP + Orthophosphate + 1-(5'-Phosphoribosyl)-5-amino-4-(N-succinocarboxamide)-imidazole (R04591, EC 6.3.2.6). Catalysed by phosphoribosylaminoimidazole carboxylase / phosphoribosylaminoimidazole-succinocarboxamide synthase: 115348362, 121232396.
* 1-(5'-Phosphoribosyl)-5-amino-4-(N-succinocarboxamide)-imidazole <=> 1-(5'-Phosphoribosyl)-5-amino-4-imidazolecarboxamide. 1-(5'-Phosphoribosyl)-5-amino-4-(N-succinocarboxamide)-imidazole <=> Fumarate + 1-(5'-Phosphoribosyl)-5-amino-4-imidazolecarboxamide (R04559, EC 4.3.2.2). Catalysed by adenylosuccinate lyase: ADSL (115352490).
* 1-(5'-Phosphoribosyl)-5-amino-4-imidazolecarboxamide <=> 1-(5'-Phosphoribosyl)-5-formamido-4-imidazolecarboxamide. 10-Formyltetrahydrofolate + 1-(5'-Phosphoribosyl)-5-amino-4-imidazolecarboxamide <=> Tetrahydrofolate + 1-(5'-Phosphoribosyl)-5-formamido-4-imidazolecarboxamide (R04560, EC 2.1.2.3). Catalysed by phosphoribosylaminoimidazolecarboxamide formyltransferase / IMP cyclohydrolase: ATIC.
* (2S,3S)-3-Hydroxy-2-methylbutanoyl-CoA <=> 2-Methylacetoacetyl-CoA. (2S,3S)-3-Hydroxy-2-methylbutanoyl-CoA + NAD+ <=> 2-Methylacetoacetyl-CoA + NADH + H+ (R04203, EC 1.1.1.178, 1.1.1.35). Catalysed by 3-hydroxyacyl-CoA dehydrogenase: HADH; enoyl-CoA hydratase / 3-hydroxyacyl-CoA dehydrogenase / 3,2-trans-enoyl-CoA isomerase: EHHADH; 3-hydroxyacyl-CoA dehydrogenase / 3-hydroxy-2-methylbutyryl-CoA dehydrogenase: HSD17B10 (115338221).
* (2S,3S)-3-Hydroxy-2-methylbutanoyl-CoA <=> 2-Methylbut-2-enoyl-CoA. (2S,3S)-3-Hydroxy-2-methylbutanoyl-CoA <=> 2-Methylbut-2-enoyl-CoA + H2O (R04204, EC 4.2.1.17). Catalysed by enoyl-CoA hydratase: ECHS1; enoyl-CoA hydratase / 3-hydroxyacyl-CoA dehydrogenase / 3,2-trans-enoyl-CoA isomerase: EHHADH; enoyl-CoA hydratase / long-chain 3-hydroxyacyl-CoA dehydrogenase: HADHA.
* Lathosterol <=> 7-Dehydrocholesterol. Lathosterol + 2 Ferrocytochrome b5 + Oxygen + 2 H+ <=> 7-Dehydrocholesterol + 2 Ferricytochrome b5 + 2 H2O (R07215, EC 1.14.19.20). Catalysed by Delta7-sterol 5-desaturase: SC5D.
* 1,7-Dimethylxanthine <=> 5-Acetylamino-6-formylamino-3-methyluracil (R07940, EC 2.3.1.5). Catalysed by arylamine N-acetyltransferase: 115345663, 115345664, 115345665.
* 1,7-Dimethylxanthine <=> 1,7-Dimethyluric acid. 1,7-Dimethylxanthine + Oxygen + H2O <=> 1,7-Dimethyluric acid + Hydrogen peroxide (R07977, EC 1.17.3.2). Catalysed by xanthine dehydrogenase/oxidase: XDH (115350051).
* alpha-D-Glucose <=> alpha-D-Glucose 6-phosphate. alpha-D-Glucose + ADP <=> alpha-D-Glucose 6-phosphate + AMP (R09085, EC 2.7.1.147). Catalysed by ADP-dependent glucokinase: ADPGK.
* Very-long-chain (3R)-3-hydroxyacyl-CoA <=> Very-long-chain 3-oxoacyl-CoA. Very-long-chain (3R)-3-hydroxyacyl-CoA + NADP+ <=> Very-long-chain 3-oxoacyl-CoA + NADPH + H+ (R10826, EC 1.1.1.330). Catalysed by 17beta-estradiol 17-dehydrogenase / very-long-chain 3-oxoacyl-CoA reductase: HSD17B12 (115334079).
* Very-long-chain (3R)-3-hydroxyacyl-CoA <=> Very-long-chain trans-2,3-dehydroacyl-CoA. Very-long-chain (3R)-3-hydroxyacyl-CoA <=> Very-long-chain trans-2,3-dehydroacyl-CoA + H2O (R10827, EC 4.2.1.134). Catalysed by very-long-chain (3R)-3-hydroxyacyl-CoA dehydratase: HACD4 (115336474), HACD1 (115339647), HACD3 (115341025), HACD2 (115342648).
* Very-long-chain trans-2,3-dehydroacyl-CoA <=> Very-long-chain acyl-CoA. Very-long-chain acyl-CoA + NADP+ <=> Very-long-chain trans-2,3-dehydroacyl-CoA + NADPH + H+ (R10828, EC 1.3.1.93). Catalysed by very-long-chain enoyl-CoA reductase: 115348278, 115348983.
* UDP-glucose <=> D-Glucose 1-phosphate. UDP-glucose + H2O <=> UMP + D-Glucose 1-phosphate (R00287, EC 3.6.1.9). Catalysed by ectonucleotide pyrophosphatase/phosphodiesterase family member 1/3: 115344745, 115344872.
* UDP-glucose <=> D-Glucose 1-phosphate. UTP + D-Glucose 1-phosphate <=> Diphosphate + UDP-glucose (R00289, EC 2.7.7.9). Catalysed by UTP--glucose-1-phosphate uridylyltransferase: UGP2 (115344290).
* UDP-glucose <=> Amylose. UDP-glucose + Amylose <=> UDP + Amylose (R00292, EC 2.4.1.11). Catalysed by glycogen synthase: GYS2 (115352539); glycogenin: GYG2 (115334540), GYG1 (115347789).
* D-Fructose <=> D-Fructose 6-phosphate. ATP + D-Fructose <=> ADP + D-Fructose 6-phosphate (R00760, EC 2.7.1.1). Catalysed by hexokinase: HK3, 115348109, 115348479, HK2.
* Sucrose <=> D-Fructose. Sucrose + H2O <=> D-Fructose + D-Glucose (R00801, EC 3.2.1.20). Catalysed by alpha-glucosidase: 115342322; maltase-glucoamylase: SI (115347679), 115350190; lysosomal alpha-glucosidase: 115335647, GAA (115341252); neutral alpha-glucosidase C: GANC (115350123).
* (S)-3-Methyl-2-oxopentanoic acid + Enzyme N6-(lipoyl)lysine <=> [Dihydrolipoyllysine-residue (2-methylpropanoyl)transferase] S-(2-methylbutanoyl)dihydrolipoyllysine + CO2 (R04225, EC 1.2.4.4). Catalysed by 2-oxoisovalerate dehydrogenase E1 component subunit beta: BCKDHB (115334885).
* Episterol + 2 Ferrocytochrome b5 + Oxygen + 2 H+ <=> 5,7,24(28)-Ergostatrienol + 2 Ferricytochrome b5 + 2 H2O (R07505). Catalysed by Delta7-sterol 5-desaturase: SC5D.
* Enzyme N6-(dihydrolipoyl)lysine + NAD+ <=> Enzyme N6-(lipoyl)lysine + NADH + H+ (R07618, EC 1.8.1.4). Catalysed by dihydrolipoyl dehydrogenase: DLD.

## Other genes on the map
* PDHX (115350362): pyruvate dehydrogenase protein X component, mitochondrial isoform X1 [K13997]
* BPNT2 (115340392): Golgi-resident adenosine 3',5'-bisphosphate 3'-phosphatase [K15759; EC 3.1.3.7]

## Modules complete in this genome
* C10-C20 isoprenoid biosynthesis, non-plant eukaryotes (M00367)
* C5 isoprenoid biosynthesis, mevalonate pathway (M00095)
* Heme biosynthesis, animals and fungi, glycine => heme (M00868)
